KBase model GCF_000328625.1: Folate biosynthesis
Organism: Halobacteroides halobius DSM 5150
13 reactions and 7 genes.
The model file names no subsystems; reactions are grouped by the subsystem or pathway that their identifiers have in BiGG, VMH, KEGG or MetaCyc, so a group may be only a fragment of its pathway.

1. chorismate:L-glutamine aminotransferase (rxn01257_c0), EC 2.6.1.85
   L-Glutamine + Chorismate ⇌ L-Glutamate + ADC  (cytosol)
   Genes: HALHA_RS01950

2. 7,8-dihydropteroate:L-glutamate ligase (ADP-forming) (rxn01603_c0), EC 6.3.2.12, 6.3.2.17
   ATP + L-Glutamate + Dihydropteroate → ADP + Phosphate + H+ + Dihydrofolate  (cytosol)
   Genes: HALHA_RS09860

3. Tetrahydrofolate:L-glutamate gamma-ligase (ADP-forming) (rxn00689_c0), EC 6.3.2.17
   ATP + L-Glutamate + Tetrahydrofolate → ADP + Phosphate + H+ + THF-L-glutamate  (cytosol)
   Genes: HALHA_RS09860

4. 4-amino-4-deoxychorismate pyruvate-lyase (rxn03841_c0), EC 4.1.3.38
   ADC → Pyruvate + H+ + ABEE  (cytosol)

5. 2-amino-4-hydroxy-6-hydroxymethyl-7,8-dihydropteridine-diphosphate:4-aminobenzoate 2-amino-4-hydroxydihydropteridine-6-methenyltransferase (rxn02201_c0), EC 2.5.1.15
   ABEE + 2-Amino-4-hydroxy-6-hydroxymethyl-7-8-dihydropteridinediphosphate → PPi + H+ + Dihydropteroate  (cytosol)
   Genes: HALHA_RS02465

6. 2-amino-4-hydroxy-6-hydroxymethyl-7,8-dihydropteridine:4-aminobenzoate 2-amino-4-hydroxydihydropteridine-6-methenyltransferase (rxn02200_c0), EC 2.5.1.15
   ABEE + 6-hydroxymethyl dihydropterin ⇌ H2O + Dihydropteroate  (cytosol)
   Genes: HALHA_RS02465

7. GTP 8,9-hydrolase (rxn00302_c0), EC 3.5.4.16
   H2O + GTP → Formamidopyrimidine nucleoside triphosphate  (cytosol)
   Genes: HALHA_RS02460

8. formamidopyrimidine nucleoside triphosphate amidohydrolase (rxn03419_c0), EC 3.5.4.16
   H2O + Formamidopyrimidine nucleoside triphosphate ⇌ Formate + H+ + 2,5-Diaminopyrimidine nucleoside triphosphate  (cytosol)
   Genes: HALHA_RS02460

9. 2,5-Diaminopyrimidine nucleoside triphosphate mutase (rxn03421_c0), EC 3.5.4.16
   2,5-Diaminopyrimidine nucleoside triphosphate ⇌ 2,5-Diamino-6-(5'-triphosphoryl-3',4'-trihydroxy-2'-oxopentyl)- amino-4-oxopyrimidine  (cytosol)
   Genes: HALHA_RS02460

10. 2-Amino-4-hydroxy-6-(erythro-1,2,3-trihydroxypropyl) dihydropteridine triphosphate hydrolase (rxn03174_c0), EC 3.5.4.16
   2,5-Diamino-6-(5'-triphosphoryl-3',4'-trihydroxy-2'-oxopentyl)- amino-4-oxopyrimidine → H2O + 7,8-Dihydroneopterin 3'-triphosphate  (cytosol)
   Genes: HALHA_RS02460

11. 2-Amino-4-hydroxy-6-(erythro-1,2,3-trihydroxypropyl) dihydropteridine triphosphate phosphohydrolase (alkaline optimum) (rxn03167_c0), EC 3.1.3.1
   3 H2O + 7,8-Dihydroneopterin 3'-triphosphate → 3 Phosphate + 3 H+ + Dihydroneopterin  (cytosol)
   Genes: HALHA_RS00285

12. 2-amino-4-hydroxy-6-(D-erythro-1,2,3-trihydroxypropyl)-7,8-dihydropteridine glycolaldehyde-lyase (rxn02504_c0), EC 4.1.2.25
   Dihydroneopterin ⇌ Glycolaldehyde + 6-hydroxymethyl dihydropterin  (cytosol)
   Genes: HALHA_RS02470

13. ATP:2-amino-4-hydroxy-6-hydroxymethyl-7,8-dihydropteridine 6'-pyrophosphotransferase (rxn02503_c0), EC 2.7.6.3
   ATP + 6-hydroxymethyl dihydropterin ⇌ AMP + H+ + 2-Amino-4-hydroxy-6-hydroxymethyl-7-8-dihydropteridinediphosphate  (cytosol)
   Genes: HALHA_RS02475